One subsystem of bin67.mdl (vicru93/Community-scale-metabolic-modelling-in-AD), a genome-scale metabolic model of an organism or community that the file does not name: 3 reactions and 2 genes.
The model file names no subsystems; reactions are grouped by the subsystem or pathway that their identifiers have in BiGG, VMH, KEGG or MetaCyc, so a group may be only a fragment of its pathway.

1. ATP:pyruvate,water phosphotransferase, EC 2.7.9.2
   H2O + ATP + Pyruvate → Phosphate + AMP + Phosphoenolpyruvate + 3 H+  (cytosol)
   Genes: bin67.fa_assembly.RAST.CDS.164 and bin67.fa_assembly.RAST.CDS.164_mRNA

2. (R)-Lactate:NAD+ oxidoreductase, EC 1.1.1.28
   NADH + Pyruvate + H+ → NAD + D-Lactate  (cytosol)

3. (S)-Malate:(acceptor) oxidoreductase, EC 1.1.5.4
   L-Malate + FAD + H+ → Oxaloacetate + FADH2  (cytosol)

Subsystem: Pyruvate metabolism